Peroxisome - Clostridium sp. BNL1100
KEGG pathway clb04146
Organism: Clostridium sp. BNL1100 (Prokaryotes > Bacteria > Clostridia > Clostridium)
The steps and any description are KEGG's general ones. This genome's genes are matched to them by orthology.
Class: Cellular Processes > Transport and catabolism

[Genes]
- Clo1100_0740: AMP-forming long-chain acyl-CoA synthetase [K01897; EC 6.2.1.3]
- Clo1100_1054: AMP-forming long-chain acyl-CoA synthetase [K01897; EC 6.2.1.3]
- Clo1100_3164: AMP-forming long-chain acyl-CoA synthetase [K01897; EC 6.2.1.3]
- Clo1100_3178: AMP-forming long-chain acyl-CoA synthetase [K01897; EC 6.2.1.3]
- Clo1100_3210: acyl-CoA synthetase (AMP-forming)/AMP-acid ligase II [K01897; EC 6.2.1.3]
- Clo1100_3274: AMP-forming long-chain acyl-CoA synthetase [K01897; EC 6.2.1.3]
- Clo1100_3704: Zn-finger containing NTP pyrophosphohydrolase [K03426; EC 3.6.1.22]
- Clo1100_0631: isocitrate dehydrogenase, NADP-dependent [K00031; EC 1.1.1.42]
- Clo1100_1769: superoxide dismutase [K04564; EC 1.15.1.1]
